Pathway: Nicotinate and nicotinamide metabolism - Borreliella garinii SZ
KEGG pathway bgs00760
Organism: Borreliella garinii SZ (Prokaryotes > Bacteria > Spirochaetota > Borreliella)
The steps and any description are KEGG's general ones. This genome's genes are matched to them by orthology.
Class: Metabolism > Metabolism of cofactors and vitamins

## Reactions
- Nicotinate D-ribonucleotide <=> Deamino-NAD+. ATP + Nicotinate D-ribonucleotide <=> Diphosphate + Deamino-NAD+ (R03005, EC 2.7.7.18). Catalysed by nicotinate-nucleotide adenylyltransferase: nadD (X921_00320).
- Deamino-NAD+ => NAD+. ATP + Deamino-NAD+ + L-Glutamine + H2O <=> AMP + Diphosphate + NAD+ + L-Glutamate (R00257, EC 6.3.5.1). Catalysed by NAD+ synthase (glutamine-hydrolysing): X921_01670.
- Nicotinate D-ribonucleotide <=> Nicotinate. Nicotinate D-ribonucleotide + Diphosphate + ADP + Orthophosphate <=> Nicotinate + 5-Phospho-alpha-D-ribose 1-diphosphate + ATP + H2O + H+ (R01724, EC 6.3.4.21). Catalysed by nicotinate phosphoribosyltransferase: X921_01065.
- Nicotinamide D-ribonucleotide <=> NAD+. ATP + Nicotinamide D-ribonucleotide <=> Diphosphate + NAD+ (R00137, EC 2.7.7.18). Catalysed by nicotinate-nucleotide adenylyltransferase: nadD.
- NAD+ => NADP+. ATP + NAD+ <=> ADP + NADP+ (R00104, EC 2.7.1.23). Catalysed by NAD+ kinase: X921_02750.
